mcadre_results (LewisLabUCSD/iCHO3K): Vitamin A Metabolism
Organism: Homo sapiens
35 reactions and 15 genes.

reaction | equation | compartment | EC | gene rule | PMID
BCDO: beta-Carotene dioxygenase | beta-Carotene + O2 -> 2 Retinal | cytosol | 1.13.11.63, 1.14.99.36 | BCO1 | -
RADH: retinal dehydrogenase | H2O + NAD+ + Retinal <-> 2 H+ + NADH + Retinoate | cytosol | 1.2.1.36 | - | -
ORETNF: 4-oxo-retinoic acid formation (oxidation) | O2 + 2 Retinoate -> 2 4-oxo-retonoic acid | cytosol | - | - | -
RAI4: 13-cis-4-oxo-retinoic acid isomerase | 4-oxo-retonoic acid <-> 13-cis-oxo-retinoic acid | cytosol | - | - | -
RADH2: retinal dehydrogenase (NADPH) | H2O + NADP+ + Retinal <-> 2 H+ + NADPH + Retinoate | cytosol | - | - | -
RAHY: retinoic acid hydroxylation (P450) | H+ + NADPH + O2 + Retinoate -> H2O + 4 hydroxy retinoic acid + NADP+ | cytosol | 1.14.14.1 | - | -
RAI3: 13-cis-retinoic acid isomerase | Retinoate <-> 13-cis-retinoate | cytosol | - | (GSTM1) or (GSTM1) | -
ORETNF2: 13-cis-4-oxo-retinoic acid formation (oxidation) | 2 13-cis-retinoate + O2 -> 2 13-cis-oxo-retinoic acid | cytosol | - | - | -
RADH3: retinal dehydrogenase | H2O + NAD+ + cis-13-retinal <-> 13-cis-retinoate + 2 H+ + NADH | cytosol | - | - | -
RADH4: retinal dehydrogenase (NADPH) | H2O + NADP+ + cis-13-retinal <-> 13-cis-retinoate + 2 H+ + NADPH | cytosol | - | - | -
RETNCOA: Retinoyl CoA formation | ATP + CoA + Retinoate -> AMP + Diphosphate + retinoyl CoA | cytosol | - | - | -
RAI1: retinal isomerase (11-cis) | Retinal <-> cis-11-retinal | cytosol | 5.2.1.3 | - | -
RDH3: retinol dehydrogenase (11-cis,NADH) | NAD+ + cis-11-retinol <-> H+ + NADH + cis-11-retinal | cytosol | 1.1.1.315 | RDH5 | -
RDH3a: retinol dehydrogenase (11-cis,NADPH) | NADP+ + cis-11-retinol <-> H+ + NADPH + cis-11-retinal | cytosol | 1.1.1.- | (RDH13) or (RDH12) or (RDH11) or (RDH14) or (SDR16C5) | -
RAI2: retinal isomerase (9-cis) | Retinal <-> cis-9-retinal | cytosol | - | - | -
RDH2: retinol dehydrogenase (9-cis,NADH) | NAD+ + 9-cis-retinol <-> H+ + NADH + cis-9-retinal | cytosol | 1.1.1.315 | RDH5 | -
RDH2a: retinol dehydrogenase (9-cis,NADPH) | NADP+ + 9-cis-retinol <-> H+ + NADPH + cis-9-retinal | cytosol | 1.1.1.- | (SDR16C5) or (RDH13) or (RDH12) or (RDH11) or (RDH14) or (RDH8) | -
RDH1: retinol dehydrogenase (all-trans) | NAD+ + Retinol <-> H+ + NADH + Retinal | cytosol | 1.1.1.1, 1.1.1.105 | (RDH5) or (RDH16) | -
RDH1a: retinol dehydrogenase (all-trans,NADPH) | NADP+ + Retinol <-> H+ + NADPH + Retinal | cytosol | 1.1.1.-, 1.1.1.300 | (RDH10) or (RDH13) or (RDH12) or (RDH11) or (SDR16C5) or (RDH14) or (RDH8) | -
RETH1e: retinyl ester hydrolase (9-cis), extracellular | fatty acid 9-cis-retinol + H2O -> R total 2 position + H+ + 9-cis-retinol | extracellular space | - | - | -
RETH2e: retinyl ester hydrolase (11-cis), extracellular | fatty acid 11-cis-retinol + H2O -> R total 2 position + H+ + cis-11-retinol | extracellular space | - | - | -
RETHe: retinyl ester hydrolase, extracellular | H2O + fatty acid retinol -> R total 2 position + H+ + Retinol | extracellular space | - | - | -
UGT1A5r: UDP-glucuronosyltransferase 1-10 precursor, microsomal | Retinoate + UDP-D-glucuronate -> retinoyl glucuronide + UDP | endoplasmic reticulum | 2.4.1.17 | (UGT1A10) or (UGT1A8) | -
UGT1A5r2: UDP-glucuronosyltransferase 1-10 precursor, microsomal (13-cis) | 13-cis-retinoate + UDP-D-glucuronate -> 13-cis-retinoyl glucuronide + UDP | endoplasmic reticulum | - | (UGT1A8) or (UGT1A10) | -
LRAT: Lecithin retinol acyltransferase | Phosphatidylcholine (homo sapiens) + Retinol -> lysophosphatidylcholine (homo sapiens) + fatty acid retinol | cytosol | - | LRAT | -
RETH: retinyl ester hydrolase | H2O + fatty acid retinol -> R total 2 position + H+ + Retinol | cytosol | - | PNPLA4 | -
RETFA: retinol acyltransferase | R total 2 coenzyme A + Retinol -> CoA + fatty acid retinol | cytosol | - | - | -
RETI1: retinol isomerase (11-cis) | Retinol <-> cis-11-retinol | cytosol | 5.2.1.7 | - | -
LRAT1: Lecithin retinol acyltransferase (11-cis) | Phosphatidylcholine (homo sapiens) + cis-11-retinol -> fatty acid 11-cis-retinol + lysophosphatidylcholine (homo sapiens) | cytosol | - | - | -
RETH2: retinyl ester hydrolase (11-cis) | fatty acid 11-cis-retinol + H2O -> R total 2 position + H+ + cis-11-retinol | cytosol | - | - | -
RETI2: retinol isomerase (9-cis) | Retinol <-> 9-cis-retinol | cytosol | - | - | -
LRAT2: Lecithin retinol acyltransferase (9-cis) | Phosphatidylcholine (homo sapiens) + 9-cis-retinol -> fatty acid 9-cis-retinol + lysophosphatidylcholine (homo sapiens) | cytosol | - | - | -
RETH1: retinyl ester hydrolase (9-cis) | fatty acid 9-cis-retinol + H2O -> R total 2 position + H+ + 9-cis-retinol | cytosol | - | - | -
RETI3: retinol isomerase (13-cis) | Retinol <-> cis-13-retinol | cytosol | - | - | -
RDH4: retinol dehydrogenase (13-cis,NADH) | NAD+ + cis-13-retinol <-> H+ + NADH + cis-13-retinal | cytosol | - | RDH5 | -